Path2Models BMID000000141988: Aminobenzoate degradation
Organism: Variovorax paradoxus (strain EPS)
19 reactions and 54 genes.
The model assigns no subsystems; reactions are grouped by the KEGG pathway of their KEGG reaction, so a group may be only a fragment of its pathway. Arrows are two-way because the pipeline did not curate directions.

- H2O + crotonoyl-CoA(4-) <=> (S)-3-hydroxybutanoyl-CoA(4-) in the intracellular. (S)-3-Hydroxybutanoyl-CoA hydro-lyase (EC 4.2.1.-, 4.2.1.116, 4.2.1.17, 4.2.1.55), encoded by Varpa_0085 or Varpa_2661 or Varpa_4203 or Varpa_5252 or MetaCyc_GHGJ_46_MONOMER or MetaCyc_GHGJ_85_MONOMER or MetaCyc_GHGJ_469_MONOMER or MetaCyc_GHGJ_855_MONOMER or MetaCyc_GHGJ_887_MONOMER or MetaCyc_GHGJ_1344_MONOMER or MetaCyc_GHGJ_1385_MONOMER or MetaCyc_GHGJ_2140_MONOMER or MetaCyc_GHGJ_2141_MONOMER or MetaCyc_GHGJ_2234_MONOMER or MetaCyc_GHGJ_2277_MONOMER or MetaCyc_GHGJ_2410_MONOMER or MetaCyc_GHGJ_2686_MONOMER or MetaCyc_GHGJ_3323_MONOMER or MetaCyc_GHGJ_3423_MONOMER or MetaCyc_GHGJ_3689_MONOMER or MetaCyc_GHGJ_3940_MONOMER or MetaCyc_GHGJ_4242_MONOMER or MetaCyc_GHGJ_5122_MONOMER or MetaCyc_GHGJ_5309_MONOMER or MetaCyc_GHGJ_5415_MONOMER or MetaCyc_GHGJ_5689_MONOMER or MetaCyc_GHGJ_5814_MONOMER. KEGG R03026.
- diphosphate(3-) + AMP + benzoyl-CoA <=> CoA + benzoate + ATP in the intracellular. benzoate:CoA ligase (AMP-forming) (EC 6.2.1.25), encoded by Varpa_0102 or MetaCyc_GHGJ_102_MONOMER. KEGG R01422.
- H2O + Benzoyl phosphate <=> 2 H(+) + benzoate + phosphate in the intracellular. Benzoyl phosphate phosphohydrolase (EC 3.6.1.7), encoded by Varpa_5346. KEGG R01421.
- 2 H2O + benzonitrile <=> NH4(+) + benzoate in the intracellular. Nitrile aminohydrolase (EC 3.5.5.1, 3.5.5.5, 3.5.5.7), encoded by Varpa_5874. KEGG R05591.
- H2O + benzamide <=> NH4(+) + benzoate in the intracellular. Acylamide aminohydrolase (EC 3.5.1.13, 3.5.1.4, 3.5.5.1), encoded by Varpa_0141 or Varpa_0849 or Varpa_0889 or Varpa_2394. KEGG R05590.
- 3 H(+) + NADH(2-) + anthranilate + dioxygen <=> CO(2) + NH4(+) + catechol + NAD(+) in the intracellular. Anthranilate,NADH:oxygen oxidoreductase (1,2-hydroxylating, deaminating, decarboxylating) (EC 1.14.12.1), encoded by Varpa_2933 or Varpa_2934 or Varpa_2937 or Varpa_4697. KEGG R00823.
- H(+) + 2,3-dihydroxybenzoate <=> CO(2) + catechol in the intracellular. 2,3-dihydroxybenzoate carboxy-lyase (EC 4.1.1.46), encoded by Varpa_5099 or MetaCyc_GHGJ_5156_MONOMER. KEGG R00821.
- 3 H(+) + anthranilate + dioxygen + NADPH <=> CO(2) + NH4(+) + catechol + NADP(+) in the intracellular. Anthranilate,NADPH:oxygen oxidoreductase (1,2-hydroxylating, deaminating, decarboxylating) (EC 1.14.12.1), encoded by Varpa_2933 or Varpa_2934 or Varpa_2937 or Varpa_4697. KEGG R00825.
- H2O + NADP(+) + benzene-1,2,4-triol <=> H(+) + hydroquinone + dioxygen + NADPH in the intracellular. R06851 (EC 1.14.13.-), encoded by Varpa_4372. KEGG R06851.
- H2O + an oxidized flavoprotein + paraoxon + sulfur <=> a reduced flavoprotein + parathion + dioxygen in the intracellular. Parathion,reduced-flavoprotein:oxygen oxidoreductase (EC 1.14.14.1), encoded by Varpa_5460. KEGG R05259.
- H2O + 3,4-dihydroxybenzoate + formaldehyde + NAD(+) <=> H(+) + NADH(2-) + dioxygen + vanillate in the intracellular. vanillate:oxygen oxidoreductase (demethylating) (EC 1.14.13.82), encoded by Varpa_1648 or Varpa_1917 or Varpa_1919 or Varpa_5857. KEGG R05274.
- H2O + 2 NAD(+) + 2-Amino-5-oxo-cyclohex-1-enecarboxy-CoA <=> H(+) + 2 NADH(2-) + anthraniloyl-CoA(4-) + dioxygen in the intracellular. anthranilyl-CoA,NADH:oxygen oxidoreductase (de-aromatizing) (EC 1.14.13.40), encoded by Varpa_5748. KEGG R03998.
- H2O + 2 NADP(+) + 2-Amino-5-oxo-cyclohex-1-enecarboxy-CoA <=> H(+) + anthraniloyl-CoA(4-) + dioxygen + 2 NADPH in the intracellular. anthranilyl-CoA,NADH:oxygen oxidoreductase (de-aromatizing) (EC 1.14.13.40), encoded by Varpa_5748. KEGG R03999.
- diphosphate(3-) + anthraniloyl-CoA(4-) + AMP <=> CoA + anthranilate + ATP in the intracellular. Anthranilate:CoA ligase (AMP-forming) (EC 6.2.1.32), encoded by Varpa_5752. KEGG R00982.
- 2 H(+) + (1E)-4-oxobut-1-ene-1,2,4-tricarboxylate <=> dioxygen + gallate in the intracellular. Gallate:oxygen 4,5-oxidoreductase (decyclizing) (EC 1.13.11.57, 1.13.11.8), encoded by Varpa_2578. KEGG R03550, R09565.
- H(+) + cob(I)alamin + vanillate <=> 3,4-dihydroxybenzoate + Methylcobalamin in the intracellular. R07668 (EC 2.1.1.-), encoded by Varpa_1648 or Varpa_1917 or Varpa_1919 or Varpa_5857. KEGG R07668.
- 3,4-dihydroxybenzoate + 5-methyltetrahydrofolate(2-) <=> (6S)-5,6,7,8-tetrahydrofolate + vanillate in the intracellular. RXN-2.c (EC 2.1.1.-), encoded by Varpa_1648 or Varpa_1917 or Varpa_1919 or Varpa_5857. KEGG R10136.
- H2O + benzonitrile <=> benzamide in the intracellular. benzamide hydro-lyase (EC 4.2.1.84), encoded by Varpa_1815 or Varpa_1816. KEGG R05596.
- diphosphate(3-) + AMP + 4-hydroxybenzoyl-CoA(4-) <=> CoA + 4-hydroxybenzoate + ATP in the intracellular. 4-Hydroxybenzoate:CoA ligase (AMP-forming) (EC 6.2.1.27), encoded by Varpa_1667 or Varpa_4528. KEGG R01300.

Genes: Varpa_0085, Varpa_2661, Varpa_4203, Varpa_5252, MetaCyc_GHGJ_46_MONOMER, MetaCyc_GHGJ_85_MONOMER, MetaCyc_GHGJ_469_MONOMER, MetaCyc_GHGJ_855_MONOMER, MetaCyc_GHGJ_887_MONOMER, MetaCyc_GHGJ_1344_MONOMER, MetaCyc_GHGJ_1385_MONOMER, MetaCyc_GHGJ_2140_MONOMER, MetaCyc_GHGJ_2141_MONOMER, MetaCyc_GHGJ_2234_MONOMER, MetaCyc_GHGJ_2277_MONOMER, MetaCyc_GHGJ_2410_MONOMER, MetaCyc_GHGJ_2686_MONOMER, MetaCyc_GHGJ_3323_MONOMER, MetaCyc_GHGJ_3423_MONOMER, MetaCyc_GHGJ_3689_MONOMER, MetaCyc_GHGJ_3940_MONOMER, MetaCyc_GHGJ_4242_MONOMER, MetaCyc_GHGJ_5122_MONOMER, MetaCyc_GHGJ_5309_MONOMER, MetaCyc_GHGJ_5415_MONOMER, MetaCyc_GHGJ_5689_MONOMER, MetaCyc_GHGJ_5814_MONOMER, Varpa_4372, Varpa_0102, MetaCyc_GHGJ_102_MONOMER, Varpa_5099, MetaCyc_GHGJ_5156_MONOMER, Varpa_5460, Varpa_1648, Varpa_1917, Varpa_1919, Varpa_5857, Varpa_5748, Varpa_5752, Varpa_2933, Varpa_2934, Varpa_2937, Varpa_4697, Varpa_5346, Varpa_1815, Varpa_1816, Varpa_5874, Varpa_0141, Varpa_0849, Varpa_0889, Varpa_2394, Varpa_2578, Varpa_1667, Varpa_4528